AGORA2 Acinetobacter baumannii OIFC074: Pyrimidine synthesis
Organism: Acinetobacter baumannii OIFC074
9 reactions and 17 genes.

reaction | equation | compartment | EC | gene rule | PMID
Carbamoyl-Phosphate Synthase (Glutamine-Hydrolysing) | 2 ATP + L-glutamine + H2O + Bicarbonate → 2 ADP + Carbamoyl phosphate + L-glutamate + 2 H+ + phosphate | cytosol | 6.3.5.5 | 903901.3.2626_1.peg or 903901.3.2627_4.peg | -
aspartate carbamoyltransferase | L-aspartate + Carbamoyl phosphate → N-Carbamoyl-L-aspartate + H+ + phosphate | cytosol | 2.1.3.2 | 903901.3.1537_5.peg | -
Dihydroorotase | (S)-dihydroorotate + H2O ⇌ N-Carbamoyl-L-aspartate + H+ | cytosol | 3.5.2.3 | 903901.3.1538_6.peg or 903901.3.2724_6.peg | -
CTP Synthase (Glutamine) | ATP + L-glutamine + H2O + UTP → ADP + CTP + L-glutamate + 2 H+ + phosphate | cytosol | 6.3.4.2 | 903901.3.1774_19.peg | -
dihydoorotic acid dehydrogenase (quinone8) | (S)-dihydroorotate + Ubiquinone-8 → Orotate + Ubiquinol-8 | cytosol | 1.3.5.2 | 903901.3.388_12.peg | -
Orotidine-5-phosphate pyrophosphate phosphoribosyltransferase | Orotate + 5-Phospho-alpha-D-ribose 1-diphosphate → Orotidine 5-phosphate + Diphosphate | cytosol | 2.4.2.10 | 903901.3.826_13.peg | -
Orotidine-5-Phosphate Decarboxylase | H+ + Orotidine 5-phosphate → CO2 + UMP | cytosol | 4.1.1.23 | 903901.3.1406_14.peg | -
dihydroorotic acid (menaquinone-8) | (S)-dihydroorotate + Menaquinone 8 → Menaquinol 8 + Orotate | cytosol | 1.3.5.2 | 903901.3.388_12.peg | -
yUMP synthetase | alpha-D-Ribose 5-phosphate + uracil ⇌ H2O + Pseudouridine 5-phosphate | cytosol | 4.2.1.70 | (ACIN5074_RS09775 and (ACIN5074_RS20290 or ACIN5074_RS06565)) or unknown genes and ACIN5074_RS18260 and ACIN5074_RS06465 and (ACIN5074_RS20395 or ACIN5074_RS17195) and ACIN5074_RS18115) | -

Genes: 903901.3.1537_5.peg, 903901.3.2626_1.peg, 903901.3.2627_4.peg, 903901.3.1774_19.peg, 903901.3.388_12.peg, 903901.3.1538_6.peg, 903901.3.2724_6.peg, 903901.3.1406_14.peg, 903901.3.826_13.peg, ACIN5074_RS09775, ACIN5074_RS20290, ACIN5074_RS06565, ACIN5074_RS18260, ACIN5074_RS06465, ACIN5074_RS20395, ACIN5074_RS17195, ACIN5074_RS18115